AGORA2 Salmonella enterica subsp enterica serovar Agona str 34 H 09: Tryptophan metabolism
Organism: Salmonella enterica subsp enterica serovar Agona str 34 H 09
16 reactions and 26 genes.

1. 5-Hydroxy-L-Tryptophan Decarboxy-Lyase, EC 4.1.1.28
   5-hydroxy-L-tryptophan + H+ → CO2 + Serotonin  (cytosol)
   Genes: WP_001005548.1 or SA34_RS22940

2. 5-Hydroxykynurenamine Decarboxy-Lyase, EC 4.1.1.28
   5-hydroxykynurenine + H+ → 5-Hydroxykynurenamine + CO2  (cytosol)
   Genes: SA34_RS22940 or WP_001005548.1

3. Acetyl Coenzyme A C-Acetyltransferase, EC 2.3.1.9
   2 Acetyl-CoA ⇌ Acetoacetyl-CoA + CoA  (cytosol)
   Genes: (SA34_RS07860 or WP_001248128.1 or WP_000438781.1 or SA34_RS23805) or (SA34_RS23805 or SA34_RS11040 or SA34_RS07860 or WP_000665980.1)

4. anthranilate synthase, EC 4.1.3.27
   chorismate + L-glutamine → anthranilate + L-glutamate + H+ + Pyruvate  (cytosol)
   Genes: 1265641.3.2500_2_5.peg or 1265641.3.2501_1.peg

5. anthranilate phosphoribosyltransferase, EC 2.4.2.18
   anthranilate + 5-Phospho-alpha-D-ribose 1-diphosphate → Diphosphate + N-(5-Phospho-D-ribosyl)anthranilate  (cytosol)
   Genes: 1265641.3.2500_2_5.peg

6. phosphoribosylanthranilate isomerase, EC 5.3.1.24
   N-(5-Phospho-D-ribosyl)anthranilate ⇌ 1-(2-Carboxyphenylamino)-1-deoxy-D-ribulose 5-phosphate  (cytosol)
   Genes: 1265641.3.2499_9_6.peg

7. indole-3-glycerol-phosphate synthase, EC 4.1.1.48
   1-(2-Carboxyphenylamino)-1-deoxy-D-ribulose 5-phosphate + H+ → C-(3-Indolyl)-glycerol 3-phosphate + CO2 + H2O  (cytosol)
   Genes: 1265641.3.2499_9_6.peg

8. tryptophan synthase (indoleglycerol phosphate), EC 4.2.1.20
   C-(3-Indolyl)-glycerol 3-phosphate + L-serine → Glyceraldehyde 3-phosphate + H2O + L-tryptophan  (cytosol)
   Genes: 1265641.3.2497_10.peg or 1265641.3.2498_11.peg

9. (1S,2R)-1-C-(indol-3-yl)glycerol 3-phosphate, EC 4.2.1.20
   C-(3-Indolyl)-glycerol 3-phosphate ⇌ Glyceraldehyde 3-phosphate + Indole  (cytosol)
   Genes: (SA34_RS18380 and SA34_RS18385) or SA34_RS08645

10. tryptophan synthase (indole), EC 4.2.1.122, 4.2.1.20
   Indole + L-serine → H2O + L-tryptophan  (cytosol)
   Genes: (SA34_RS18385 and SA34_RS18380) or SA34_RS08645

11. L-Tryptophan Decarboxy-Lyase, EC 4.1.1.28
   H+ + L-tryptophan → CO2 + Tryptamine  (cytosol)
   Genes: WP_001005548.1 or SA34_RS22940

12. anthranilate synthase 2, EC 4.1.3.27
   chorismate + Ammonium → anthranilate + H2O + H+ + Pyruvate  (cytosol)
   Genes: (SA34_RS18400 and SA34_RS18395) or SA34_RS08625

13. 5-(2-Formylethyl)-4,6-dihydroxypicolinate: NADP+ Oxidoreductase
   5-(beta-Formylethyl)-4,6-dihydroxypicolinate + H2O + NADP+ ⇌ 5-(beta-Carboxyethyl)-4,6-dihydroxypicolinate + 2 H+ + NADPH  (cytosol)
   Genes: SA34_RS15140 or WP_000799940.1 or WP_001289141.1

14. 5-(2-Formylethyl)-4,6-dihydroxypicolinate: NAD+ Oxidoreductase
   5-(beta-Formylethyl)-4,6-dihydroxypicolinate + H2O + NAD+ ⇌ 5-(beta-Carboxyethyl)-4,6-dihydroxypicolinate + 2 H+ + NADH  (cytosol)
   Genes: WP_000799940.1 or WP_001289141.1 or SA34_RS15140

15. Catalase, EC 1.11.1.6
   2 3-hydroxyanthranilate + 4 O2 → Cinnavalininate + 2 Hydrogen peroxide + 4 H+ + 2 superoxide  (cytosol)
   Genes: SA34_RS22970 or WP_000019105.1 or SA34_RS20120

16. Picolinic Acid Decarboxylase, EC 4.1.1.45
   cis,cis-2-amino-3-(3-oxoprop-1-enyl)but-2-enedioate + H+ → 2-aminomuconate 6-semialdehyde(1-) + CO2  (cytosol)
   Genes: WP_001265689.1